Pathway: Carbapenem biosynthesis - Streptococcus pneumoniae AP200 (serotype 11A)
KEGG pathway snp00332
Organism: Streptococcus pneumoniae AP200 (serotype 11A) (Prokaryotes > Bacteria > Bacilli > Streptococcus)
Derived from the reference map by orthology, which does not show that the pathway is active here.
Class: Metabolism > Biosynthesis of other secondary metabolites

Carbapenems are broad-spectrum beta-lactam antibiotics, which are often considered as the antibiotics of last resort. A naturally occurring carbapenem, thienamycin, was first discovered in Streptomyces cattleya. This diagram shows how a simple carbapenem, carbapenem-3-carboxylate, is synthesized from malonyl-CoA and pyrroline-5-carboxylate. For structurally complex carbapenems, such as thienamycin, olivanic acid, epi-thienamycin and carbapenems of the OA-6129 group, uncertainty remains about the mechanism and timing for the inversion of the C-5 carbapenam bridgehead, the desaturation of the C-2/C-3 bond and the attachment of the C-2 and C-6 side chains.

[Reactions]
* L-Glutamate => L-Glutamyl 5-phosphate. ATP + L-Glutamate <=> ADP + L-Glutamyl 5-phosphate (R00239, EC 2.7.2.11). Catalysed by glutamate 5-kinase: SPAP_0963.
* L-Glutamyl 5-phosphate => L-Glutamate 5-semialdehyde. L-Glutamate 5-semialdehyde + Orthophosphate + NADP+ <=> L-Glutamyl 5-phosphate + NADPH + H+ (R03313, EC 1.2.1.41). Catalysed by glutamate-5-semialdehyde dehydrogenase: SPAP_0964.

[Compounds on the reference map, across all species]
CoA; L-Glutamate; Malonyl-CoA; L-Cysteine; L-Proline; Pantetheine; Pantetheine 4'-phosphate; L-Glutamate 5-semialdehyde; L-Glutamyl 5-phosphate; (S)-1-Pyrroline-5-carboxylate; Thienamycin; (5R)-Carbapen-2-em-3-carboxylate; Epithienamycin E; (2S,5S)-trans-Carboxymethylproline; (3S,5S)-Carbapenam-3-carboxylic acid; 8-Dehydroxythienamycin; Northienamycin; OA-6129 B1; OA-6129 B2; N-Acetylthienamycin; Epithienamycin F; OA-6129 A; OA-6129 C; MM 4550; Deacetylepithienamycin F; C20817; C20818; C20819; 2,3-Dihydrothienamycin; C20821; C20822; C20823

[Related pathways]
* Arginine and proline metabolism
